Vitamin B6 metabolism in Gardnerella vaginalis
Subsystem of 2702.149 (emmamglass/Gardnerella_Pangenome), a genome-scale metabolic model of Gardnerella vaginalis. It holds 4 reactions and 4 genes.
The model file names no subsystems; reactions are grouped by the subsystem or pathway that their identifiers have in BiGG, VMH, KEGG or MetaCyc, so a group may be only a fragment of its pathway.
The model names genes by KEGG entries, such as gvh:HMPREF9231_0704. These are probably homologs, not this organism's own genes.

reaction | equation | compartment | EC | gene rule | PMID
rxn03446_c: O-Phospho-4-hydroxy-L-threonine phospho-lyase (adding water) | 4-(Phosphonooxy)-threonine + H2O → 4-Hydroxy-L-threonine + Phosphate | cytosol | 4.2.3.1 | gvh:HMPREF9231_0704 | -
rxn38275_c: PYRIDOXINE-4-DEHYDROGENASE-RXN | Pyridoxol + NADP ⇌ Pyridoxal + NADPH + H+ | cytosol | 1.1.1.65 | gvg:HMPREF0421_20336 | -
rxn00124_c: ATP:pyridoxal 5'-phosphotransferase | ATP + Pyridoxal ⇌ ADP + Pyridoxal phosphate + H+ | cytosol | 2.7.1.35 | - | -
rxn15678_c: R07456 | Pyridoxal phosphate + L-Glutamate → D-Ribulose5-phosphate + L-Glutamine + Glyceraldehyde3-phosphate | cytosol | - | gvg:HMPREF0421_20919 or gvg:HMPREF0421_20920 | -

Genes: gvg:HMPREF0421_20919, gvg:HMPREF0421_20920, gvh:HMPREF9231_0704, gvg:HMPREF0421_20336